Gut microbiome atlas model msp_0244: genome-scale metabolic model of [Ruminococcus] sp. CAG:60 / Blautia sp. 2789STDY5608836 (metagenomic species pangenome msp_0244)
An automatically built model of a metagenomic species pangenome from the Human Gut Microbiome Atlas. It has no gene rules.

The model has 1696 reactions, 1666 metabolites and 0 genes. Metabolites by compartment: cytosol 1514, boundary 151, extracellularC 1.
The model file names no subsystems; reactions are grouped by the subsystem or pathway that their identifiers have in BiGG, VMH, KEGG or MetaCyc, so a group may be only a fragment of its pathway.

Subsystems (reactions, genes):
- Reactions with no subsystem: 477, 0
- Transport: 162, 0
- Exchange and demand reactions: 142, 0
- Purine metabolism: 67, 0
- Pyrimidine metabolism: 44, 0
- Porphyrin and chlorophyll metabolism: 43, 0
- Fatty acid biosynthesis: 37, 0
- Cysteine and methionine metabolism: 28, 0
- Arginine and proline metabolism: 25, 0
- Glycolysis / Gluconeogenesis: 23, 0
- Galactose metabolism: 23, 0
- Starch and sucrose metabolism: 20, 0
- Amino sugar and nucleotide sugar metabolism: 20, 0
- Glycine, serine and threonine metabolism: 20, 0
- Pentose and glucuronate interconversions: 19, 0
- Nicotinate and nicotinamide metabolism: 18, 0
- Phenylalanine, tyrosine and tryptophan biosynthesis: 18, 0
- Aminoacyl-tRNA biosynthesis: 18, 0
- Alanine, aspartate and glutamate metabolism: 16, 0
- Lysine biosynthesis: 16, 0
- Terpenoid backbone biosynthesis: 16, 0
- Glycerophospholipid metabolism: 15, 0
- Fructose and mannose metabolism: 15, 0
- One carbon pool by folate: 15, 0
- Drug metabolism - other enzymes: 15, 0
- Pyruvate metabolism: 14, 0
- Glycerolipid metabolism: 14, 0
- Pentose phosphate pathway: 14, 0
- Pantothenate and CoA biosynthesis: 13, 0
- Ubiquinone and other terpenoid-quinone biosynthesis: 13, 0
- Valine, leucine and isoleucine biosynthesis: 13, 0
- Propanoate metabolism: 11, 0
- Histidine metabolism: 11, 0
- Glyoxylate and dicarboxylate metabolism: 10, 0
- Thiamine metabolism: 10, 0
- Peptidoglycan biosynthesis: 10, 0
- Chloroalkane and chloroalkene degradation: 9, 0
- Citrate cycle (TCA cycle): 8, 0
- Streptomycin biosynthesis: 8, 0
- Primary bile acid biosynthesis: 8, 0
- Vitamin B6 metabolism: 7, 0
- Folate biosynthesis: 7, 0
- Selenocompound metabolism: 7, 0
- Methane metabolism: 6, 0
- Benzoate degradation: 6, 0
- Butanoate metabolism: 6, 0
- Biosynthesis of unsaturated fatty acids: 6, 0
- Glutathione metabolism: 5, 0
- Riboflavin metabolism: 5, 0
- Phenylalanine metabolism: 5, 0
- Valine, leucine and isoleucine degradation: 5, 0
- Sphingolipid metabolism: 5, 0
- Lipopolysaccharide biosynthesis: 5, 0
- Steroid hormone biosynthesis: 5, 0
- Nitrogen metabolism: 4, 0
- D-Glutamine and D-glutamate metabolism: 4, 0
- Lysine degradation: 4, 0
- Sulfur metabolism: 4, 0
- Steroid biosynthesis: 4, 0
- Biotin metabolism: 4, 0
- Phenylpropanoid biosynthesis: 4, 0
- Chlorocyclohexane and chlorobenzene degradation: 4, 0
- D-Alanine metabolism: 3, 0
- beta-Alanine metabolism: 3, 0
- Inositol phosphate metabolism: 3, 0
- Aminobenzoate degradation: 3, 0
- Tryptophan metabolism: 3, 0
- Ascorbate and aldarate metabolism: 3, 0
- D-Arginine and D-ornithine metabolism: 3, 0
- Tyrosine metabolism: 3, 0
- Nitrotoluene degradation: 3, 0
- Taurine and hypotaurine metabolism: 2, 0
- Synthesis and degradation of ketone bodies: 2, 0
- Carbon fixation in photosynthetic organisms: 2, 0
- Fatty acid elongation: 2, 0
- L-idonate degradation: 2, 0
- Cyanoamino acid metabolism: 2, 0
- Phosphonate and phosphinate metabolism: 2, 0
- Caprolactam degradation: 2, 0
- Atrazine degradation: 2, 0
- Butirosin and neomycin biosynthesis: 2, 0
- Limonene and pinene degradation: 2, 0
- Naphthalene degradation: 2, 0
- adenosylcobalamin biosynthesis II (aerobic): 2, 0
- glycine betaine biosynthesis IV (from glycine): 2, 0
- Fatty Acid Degradation: 2, 0
- Ether lipid metabolism: 2, 0
- Lipoic acid metabolism: 2, 0
- (aminomethyl)phosphonate degradation: 1, 0
- pyruvate fermentation to acetate and lactate I: 1, 0
- superoxide radicals degradation: 1, 0
- glucose and glucose-1-phosphate degradation: 1, 0
- S-methyl-5-thio-alpha-D-ribose 1-phosphate degradation II: 1, 0
- sorbitol biosynthesis II: 1, 0
- beta-alanine biosynthesis II: 1, 0
- superpathway of (Kdo)2-lipid A biosynthesis: 1, 0
- succinoglycan biosynthesis: 1, 0
- D-arabinose degradation II: 1, 0
- sedoheptulose bisphosphate bypass: 1, 0
- C5-Branched dibasic acid metabolism: 1, 0
- L-lysine biosynthesis I: 1, 0
- Polyketide sugar unit biosynthesis: 1, 0
- phenylmercury acetate degradation: 1, 0
- methylglyoxal degradation VI: 1, 0
- superpathway of seleno-compound metabolism: 1, 0
- enterobacterial common antigen biosynthesis: 1, 0
- lactose degradation II: 1, 0
- galactitol degradation: 1, 0
- Styrene degradation: 1, 0
- superpathway of ergosterol biosynthesis I: 1, 0
- Biosynthesis of ansamycins: 1, 0
- Metabolism of xenobiotics by cytochrome P450: 1, 0
- colanic acid building blocks biosynthesis: 1, 0
- kojibiose degradation: 1, 0
- long-chain fatty acid activation: 1, 0
- N-Glycan biosynthesis: 1, 0
- S-adenosyl-L-methionine cycle I: 1, 0
- Glycosphingolipid biosynthesis - ganglio series: 1, 0
- arsenate detoxification I (glutaredoxin): 1, 0
- Penicillin and cephalosporin biosynthesis: 1, 0
- UREA CYCLE: 1, 0
- vancomycin resistance I: 1, 0
- superpathway of cytosolic glycolysis (plants), pyruvate dehydrogenase and TCA cycle: 1, 0
- superpathway of fatty acid biosynthesis II (plant): 1, 0
- superpathway of branched chain amino acid biosynthesis: 1, 0
- superpathway of phospholipid biosynthesis I (bacteria): 1, 0
- Flavone and flavonol biosynthesis: 1, 0
- Retinol metabolism: 1, 0
- Drug metabolism - cytochrome P450: 1, 0
- sulfide oxidation III (persulfide dioxygenase): 1, 0
- ketogluconate metabolism: 1, 0
- ATP biosynthesis: 1, 0
- L-leucine degradation I: 1, 0

Biomass reaction Biomass_Bacteria: 54.613 H2O + 59.98 ATP + 0.001787 NAD + 4.5e-05 NADH + 0.000335 NADPH + 0.000112 NADP + 0.000168 CoA + 0.01128 NH3 + 0.000223 FAD + 0.000223 Pyridoxal phosphate + 0.000223 S-Adenosyl-L-methionine + 0.000279 Acetyl-CoA + 0.2557 L-Glutamate + 0.000223 Heme + 0.003008 Mn2+ + 0.5953 Glycine + 0.003008 Zn2+ + 0.4991 L-Alanine + 0.2091 GTP + 0.3334 L-Lysine + 0.2342 L-Aspartate + 0.000223 GSH + 0.00376 Sulfate + 0.2874 L-Arginine + 0.1298 CTP + 0.2557 L-Glutamine + 0.2097 L-Serine + 0.000223 TPP + 0.003008 Cu2+ + 0.1493 L-Methionine + 0.1401 UTP + 0.004512 Ca2+ + 0.05523 L-Tryptophan + 0.18 L-Phenylalanine + 0.134 L-Tyrosine + 3.1e-05 Malonyl-CoA + 9.8e-05 Succinyl-CoA + 0.08899 L-Cysteine + 0.000223 Tetrahydrofolate + 0.004512 Cl- + 0.4378 L-Leucine + 0.02481 dATP + 0.03327 Putrescine + 0.0921 L-Histidine + 0.000223 5-10-Methylenetetrahydrofolate + 0.2148 L-Proline + 0.2342 L-Asparagine + 0.003008 Co2+ + 0.4119 L-Valine + 0.2465 L-Threonine + 0.000223 10-Formyltetrahydrofolate + 0.000223 Chorismate + 0.000223 Riboflavin + 0.02561 dGTP + 0.007519 Mg + 0.006744 Spermidine + 0.2823 L-Isoleucine + 0.000223 5-Methyltetrahydrofolate + 0.02561 dCTP + 0.02481 TTP + 0.000223 Siroheme + 5.5e-05 Bactoprenyl diphosphate + 0.006767 Fe2+ + 0.006767 fe3 + 0.001345 two linked disacharide tripeptide murein units (uncrosslinked, middle of chain) + 0.000605 two disacharide linked murein units, tripeptide crosslinked tetrapeptide (A2pm->D-ala) (middle of chain) + 0.005381 two linked disacharide tetrapeptide murein units (uncrosslinked, middle of chain) + 0.005448 two disacharide linked murein units, tetrapeptide corsslinked tetrapeptide (A2pm->D-ala) (middle of chain) + 0.000673 three disacharide linked murein units (tetrapeptide crosslinked tetrapeptide (A2pm->D-ala) & tetrapeptide corsslinked tetrapeptide (A2pm->D-ala)) (middle of chain) => 59.81 ADP + 58.8062 Phosphate + 0.7498 PPi + 59.81 H+ + Biomass